Pathway: DNA replication - Bacillus cereus Q1
KEGG pathway bcq03030
Organism: Bacillus cereus Q1 (Prokaryotes > Bacteria > Bacilli > Bacillus)
Genes are placed on KEGG's reference pathway by orthology. The organism may not use every step.
Class: Genetic Information Processing > Replication and repair

[Genes]
  dnaE (BCQ_3405): DNA polymerase III, alpha subunit [K02342; EC 2.7.7.7]
  BCQ_PT05: bacteriophage 186 Orf81-like protein [K02342; EC 2.7.7.7]
  dnaE (BCQ_4408): DNA polymerase III, alpha subunit [K02337; EC 2.7.7.7]
  polC (BCQ_3602): DNA polymerase III, alpha subunit [K03763; EC 2.7.7.7]
  dnaX (BCQ_0025): dna polymerase iii, gamma and tau subunits [K02343; EC 2.7.7.7]
  holB (BCQ_0038): DNA polymerase III, delta prime subunit [K02341; EC 2.7.7.7]
  BCQ_4109: DNA polymerase III, delta subunit [K02340; EC 2.7.7.7]
  dnaN (BCQ_0002): DNA polymerase III, beta subunit [K02338; EC 2.7.7.7]
  dnaN-2 (BCQ_2544): dna polymerase iii, beta subunit [K02338; EC 2.7.7.7]
  BCQ_PI001: DNA polymerase III, beta subunit [K02338; EC 2.7.7.7]
  dnaB (BCQ_1021): replicative DNA helicase [K02314; EC 5.6.2.3]
  dnaC (BCQ_5318): replicative DNA helicase [K02314; EC 5.6.2.3]
  dnaG (BCQ_4080): DNA primase [K02316; EC 2.7.7.101]
  ssb (BCQ_2139): single-stranded DNA-binding protein [K03111]
  ssb (BCQ_5323): single-stranded DNA-binding protein [K03111]
  rnhA (BCQ_1655): ribonuclease HI [K03469; EC 3.1.26.4]
  BCQ_1658: possible ribonuclease H [K03469; EC 3.1.26.4]
  rnhB (BCQ_3622): ribonuclease HII [K03470; EC 3.1.26.4]
  rnh (BCQ_4362): ribonuclease HII [K03471; EC 3.1.26.4]
  polA (BCQ_4390): DNA polymerase I [K02335; EC 2.7.7.7]
  ligA (BCQ_0357): DNA ligase, NAD-dependent [K01972; EC 6.5.1.2]
